Lactobacillus plantarum strain Nizo2801 (Tjmoutinho/Lactobacillus): Riboflavin metabolism
Organism: Lactiplantibacillus plantarum
8 reactions and 6 genes.
The model file names no subsystems; reactions are grouped by the subsystem or pathway that their identifiers have in BiGG, VMH, KEGG or MetaCyc, so a group may be only a fragment of its pathway.

reaction | equation | compartment | EC | gene rule | PMID
rxn05040_c: D-ribulose 5-phosphate formate-lyase (L-3,4-dihydroxybutan-2-one 4-phosphate-forming) | D-Ribulose5-phosphate → Formate + H+ + 3-4-dihydroxy-2-butanone4-phosphate | cytosol | 4.1.99.12 | 1590_._215_._peg_._460 and 1590_._215_._peg_._460 | -
rxn03080_c: 5-amino-6-(D-ribitylamino)uracil butanedionetransferase | 4--1-D-Ribitylamino-5-aminouracil + 3-4-dihydroxy-2-butanone4-phosphate ⇌ 2 H2O + Phosphate + H+ + 6-7-Dimethyl-8--1-D-ribityllumazine | cytosol | 2.5.1.78 | 1590_._215_._peg_._461 | -
rxn00048_c: 6,7-Dimethyl-8-(1-D-ribityl)lumazine:6,7-dimethyl-8-(1-D-ribityl)lumazine 2,3-butanediyltransferase | H+ + 2 6-7-Dimethyl-8--1-D-ribityllumazine → Riboflavin + 4--1-D-Ribitylamino-5-aminouracil | cytosol | 2.5.1.9 | 1590_._215_._peg_._459 | -
rxn00392_c: ATP:riboflavin 5'-phosphotransferase | ATP + Riboflavin ⇌ ADP + FMN + H+ | cytosol | 2.7.1.26 | (1590_._215_._peg_._2660 or 1590_._215_._peg_._3069) and (1590_._215_._peg_._2660 or 1590_._215_._peg_._3069) | -
rxn00122_c: ATP:FMN adenylyltransferase | ATP + FMN → PPi + FAD | cytosol | 2.7.7.2 | (1590_._215_._peg_._2660 or 1590_._215_._peg_._3069) and (1590_._215_._peg_._2660 or 1590_._215_._peg_._3069) | -
rxn00300_c: GTP 7,8-8,9-dihydrolase (diphosphate-forming) | 3 H2O + GTP → PPi + Formate + 3 H+ + 2,5-Diamino-6-(5'-phosphoribosylamino)-4-pyrimidineone | cytosol | 3.5.4.25 | 1590_._215_._peg_._460 | -
rxn02475_c: 2,5-Diamino-6-hydroxy-4-(5-phosphoribosylamino)-pyrimidine 2-aminohydrolase | H2O + H+ + 2,5-Diamino-6-(5'-phosphoribosylamino)-4-pyrimidineone → NH3 + 5-Amino-6--5-phosphoribosylaminouracil | cytosol | 3.5.4.26 | 1590_._215_._peg_._458 and 1590_._215_._peg_._458 | -
rxn02474_c: 5-amino-6-(5-phosphoribitylamino)uracil:NADP+ 1'-oxidoreductase | NADP + 5-Amino-6--5-phosphoribitylaminouracil ⇌ NADPH + H+ + 5-Amino-6--5-phosphoribosylaminouracil | cytosol | 1.1.1.193 | 1590_._215_._peg_._458 or 1590_._215_._peg_._458 | -